Aromatic Compound degradation in an organism or community that the file does not name
Subsystem of SRR9219936.asm1 (Gibbons-Lab/2021_microbiome_course_data), a genome-scale metabolic model of an organism or community that the file does not name. It holds 8 reactions and 7 genes.
The model file names no subsystems; reactions are grouped by the subsystem or pathway that their identifiers have in BiGG, VMH, KEGG or MetaCyc, so a group may be only a fragment of its pathway.

1. Benzyl alcohol dehydrogenase (BZALDH), EC 1.1.1.1, 1.1.1.21, 1.1.1.90
   Benzyl alcohol + NAD+ <-> Benzaldehyde + H+ + NADH  (cytosol)
   Genes: k141_602_32

2. Benzaldehyde dehydrogenase (BZDH), EC 1.2.1.28, 1.2.1.29
   Benzaldehyde + H2O + NAD+ <-> Benzoate + 2 H+ + NADH  (cytosol)
   Genes: k141_1267_94

3. Benzylsuccinate synthase (BZSS), EC 4.1.99.11
   Fumarate + Toluene <-> Benzylsuccinate  (cytosol)
   Genes: k141_1108_37 and k141_6_100

4. Benzylsuccinate CoA-transferase (BZSCT), EC 2.8.3.15
   Benzylsuccinate + Succinyl-CoA <-> Benzylsuccinyl-CoA + Succinate  (cytosol)
   Genes: k141_1488_22

5. Benzylsuccinyl-CoA dehydrogenase (BZSCD)
   Benzylsuccinyl-CoA + FAD <-> FADH2 + E-Phenylitaconyl-CoA  (cytosol)

6. Phenylitaconyl-CoA hydratase (PICH), EC 4.2.1.-
   H2O + E-Phenylitaconyl-CoA <-> (Hydroxymethylphenyl)succinyl-CoA  (cytosol)
   Genes: k141_1209_103

7. 2-[hydroxy(phenyl)methyl]-succinyl-CoA dehydrogenase (HMPSCD)
   (Hydroxymethylphenyl)succinyl-CoA + NAD+ <-> H+ + NADH + O-Succinylbenzoyl-CoA  (cytosol)
   Genes: k141_781_9

8. 4-hydroxybenzaldehyde dehydrogenase (VNDH_2), EC 1.2.1.28, 1.2.1.64
   4-Hydroxybenzaldehyde + H2O + NAD+ <-> 4-Hydroxybenzoate + 2 H+ + NADH  (cytosol)
   Genes: k141_1267_94